AGORA2 Escherichia coli TW14301: Purine synthesis
Organism: Escherichia coli TW14301
13 reactions and 11 genes.

1. adenylsuccinate lyase, EC 4.3.2.2
   N6-(1,2-Dicarboxyethyl)-AMP ⇌ AMP + Fumarate  (cytosol)
   Genes: ECTW14301_RS17195

2. adenylosuccinate lyase, EC 4.3.2.2
   (S)-2-[5-Amino-1-(5-phospho-D-ribosyl)imidazole-4-carboxamido]succinate ⇌ 5-Amino-1-(5-Phospho-D-ribosyl)imidazole-4-carboxamide + Fumarate  (cytosol)
   Genes: ECTW14301_RS17195

3. Phosphoribosylaminoimidazolecarboxamide Formyltransferase, EC 2.1.2.3
   10-Formyltetrahydrofolate + 5-Amino-1-(5-Phospho-D-ribosyl)imidazole-4-carboxamide ⇌ 5-Formamido-1-(5-phospho-D-ribosyl)imidazole-4-carboxamide + 5,6,7,8-Tetrahydrofolate  (cytosol)
   Genes: 1005526.3.4776_12.peg

4. IMP Cyclohydrolase, EC 2.1.2.3, 3.5.4.10
   Water + IMP ⇌ 5-Formamido-1-(5-phospho-D-ribosyl)imidazole-4-carboxamide  (cytosol)
   Genes: 1005526.3.4776_12.peg

5. Glutamine Phosphoribosyldiphosphate Amidotransferase, EC 2.4.2.14
   L-glutamine + Water + 5-Phospho-alpha-D-ribose 1-diphosphate → L-glutamate + Diphosphate + 5-Phospho-beta-D-ribosylamine  (cytosol)
   Genes: 1005526.3.3003.peg

6. phosphoribosylglycinamide synthetase, EC 6.3.4.13
   ATP + Glycine + 5-Phospho-beta-D-ribosylamine → ADP + N1-(5-Phospho-D-ribosyl)glycinamide + proton + hydrogenphosphate  (cytosol)
   Genes: 1005526.3.4775.peg

7. phosphoribosylglycinamide formyltransferase, irreversible, EC 2.1.2.2
   10-Formyltetrahydrofolate + N1-(5-Phospho-D-ribosyl)glycinamide → N2-Formyl-N1-(5-phospho-D-ribosyl)glycinamide + proton + 5,6,7,8-Tetrahydrofolate  (cytosol)
   Genes: 1005526.3.3177_3.peg

8. Phosphoribosylformylglycinamidine Synthase, EC 6.3.5.3
   ATP + N2-Formyl-N1-(5-phospho-D-ribosyl)glycinamide + L-glutamine + Water → ADP + 2-(Formamido)-N1-(5-phospho-D-ribosyl)acetamidine + L-glutamate + proton + hydrogenphosphate  (cytosol)
   Genes: 1005526.3.3244_5_6.peg or 1005526.3.3244_5_6.peg

9. phosphoribosylaminoimidazole synthase, EC 6.3.3.1
   ATP + 2-(Formamido)-N1-(5-phospho-D-ribosyl)acetamidine → ADP + 5-amino-1-(5-phospho-D-ribosyl)imidazole + 2 proton + hydrogenphosphate  (cytosol)
   Genes: 1005526.3.3176_8.peg

10. Phosphoribosylaminoimidazole carboxylase, EC 4.1.1.21
   5-amino-1-(5-phospho-D-ribosyl)imidazole + ATP + Bicarbonate → 5-amino-1-(5-phospho-D-ribosyl)imidazole-4-carboxylate + ADP + proton + hydrogenphosphate  (cytosol)
   Genes: 1005526.3.672_15.peg

11. phosphoribosylaminoimidazolesuccinocarboxamide synthase, EC 6.3.2.6
   5-amino-1-(5-phospho-D-ribosyl)imidazole-4-carboxylate + L-aspartate + ATP → (S)-2-[5-Amino-1-(5-phospho-D-ribosyl)imidazole-4-carboxamido]succinate + ADP + proton + hydrogenphosphate  (cytosol)
   Genes: 1005526.3.3152_10.peg

12. GAR transformylase-T, EC 2.1.2.-
   ATP + Formate + N1-(5-Phospho-D-ribosyl)glycinamide → ADP + N2-Formyl-N1-(5-phospho-D-ribosyl)glycinamide + proton + hydrogenphosphate  (cytosol)
   Genes: ECTW14301_RS13270

13. Insosine Kinase, EC 2.7.1.73
   ATP + Inosine → ADP + proton + IMP  (cytosol)
   Genes: ECTW14301_RS21620

Genes: ECTW14301_RS17195, 1005526.3.4776_12.peg, 1005526.3.672_15.peg, 1005526.3.3177_3.peg, ECTW14301_RS13270, 1005526.3.3003.peg, ECTW14301_RS21620, 1005526.3.4775.peg, 1005526.3.3176_8.peg, 1005526.3.3152_10.peg, 1005526.3.3244_5_6.peg